One subsystem of AGORA2 Salmonella enterica subsp enterica serovar Agona str 41 E 09, a genome-scale metabolic model of Salmonella enterica subsp enterica serovar Agona str 41 E 09, version 2.01: 3 reactions and 1 gene.

- 3-Fluorocyclohexadiene-cis,cis-1,2-diol-1-carboxylate + NAD+ => 3-Fluorocatechol + CO2 + NADH in the cytosol. 3-fluorocyclohexadiene-cis,cis-1,2-diol-1-carboxylate:NAD+oxidoreductase (decarboxylating), encoded by WP_001112174.1.
- 4-Fluorocyclohexadiene-cis,cis-1,2-diol-1-carboxylate + NAD+ <=> 4-Fluorocatechol + CO2 + NADH in the cytosol. 4-fluorocyclohexadiene-cis,cis-1,2-diol-1-carboxylate:NAD+oxidoreductase (decarboxylating), encoded by WP_001112174.1.
- 5-Fluorocyclohexadiene-cis,cis-1,2-diol-1-carboxylate + NAD+ <=> 4-Fluorocatechol + CO2 + NADH in the cytosol. 5-Fluorocyclohexadiene-cis,cis-1,2-diol-1-carboxylate:NAD+oxidoreductase (decarboxylating), encoded by WP_001112174.1.

Subsystem: Fluorobenzoate degradation